One subsystem of The Consensus Genome-Scale Metabolic Model of Yeast (hongzhonglu/digital_cell_course), a genome-scale metabolic model of Saccharomyces cerevisiae S288C: 36 reactions and 23 genes.

1. carbamoyl-phosphate synthase (glutamine-hydrolysing), EC 2.1.3.2, 6.3.5.5
   2 ATP + bicarbonate + H2O + L-glutamine → 2 ADP + carbamoyl phosphate + 2 H+ + L-glutamate + phosphate  (cytoplasm)
   Genes: URA2 and CPA2 and CPA1
   KEGG R00575; MetaNetX MNXR96485

2. aspartate carbamoyltransferase, EC 2.1.3.2, 6.3.5.5
   carbamoyl phosphate + L-aspartate → H+ + N-carbamoyl-L-aspartate + phosphate  (cytoplasm)
   Genes: URA2
   KEGG R01397; MetaNetX MNXR96080

3. dihydroorotase, EC 3.5.2.3
   (S)-dihydroorotate + H2O ⇌ H+ + N-carbamoyl-L-aspartate  (cytoplasm)
   Genes: URA4
   Evidence: PMID 2897615
   KEGG R01993; MetaNetX MNXR97428

4. dCMP deaminase, EC 3.5.4.12
   dCMP + H+ + H2O ⇌ ammonium + dUMP  (cytoplasm)
   Genes: DCD1
   KEGG R01663; MetaNetX MNXR97185

5. thymidylate synthase, EC 2.1.1.45
   5,10-methylenetetrahydrofolate + dUMP → dihydrofolic acid + dTMP  (cytoplasm)
   Genes: CDC21
   KEGG R02101; MetaNetX MNXR104889

6. 5'-nucleotidase (dUMP)
   dUMP + H2O → 2'-deoxyuridine + phosphate  (cytoplasm)
   KEGG R02102; MetaNetX MNXR102028

7. deoxyuridine kinase (ATP:deoxyuridine)
   2'-deoxyuridine + ATP → ADP + dUMP + H+  (cytoplasm)
   KEGG R02099; MetaNetX MNXR97817

8. dihydoorotic acid dehydrogenase, EC 1.3.98.1
   (S)-dihydroorotate + fumarate → orotate + succinate  (cytoplasm)
   Genes: URA1
   Evidence: PMID 1409592
   KEGG R01867; MetaNetX MNXR97425

9. orotate phosphoribosyltransferase, EC 2.4.2.10
   diphosphate + orotidine 5'-(dihydrogen phosphate) ⇌ orotate + PRPP  (cytoplasm)
   Genes: URA5 or URA10
   KEGG R01870; MetaNetX MNXR102231

10. nucleoside diphosphatase, EC 3.6.1.5
   H2O + UDP → H+ + phosphate + UMP  (cytoplasm)
   Genes: YND1
   Evidence: PMID 10409709
   KEGG R00155; MetaNetX MNXR101931

11. UMP kinase, EC 2.7.4.14
   ATP + UMP → ADP + UDP  (cytoplasm)
   Genes: URA6
   KEGG R00158; MetaNetX MNXR105118

12. nucleoside-diphosphate kinase (ATP:UDP), EC 2.7.4.6
   ATP + UDP → ADP + UTP  (cytoplasm)
   Genes: YNK1
   KEGG R00156; MetaNetX MNXR101935

13. CTP synthase (glutamine), EC 6.3.4.2
   ATP + H2O + L-glutamine + UTP → ADP + CTP + 2 H+ + L-glutamate + phosphate  (cytoplasm)
   Genes: URA7 or URA8
   KEGG R00573; MetaNetX MNXR96945

14. nucleoside triphosphatase, EC 3.6.1.5
   CTP + H2O → CDP + H+ + phosphate  (cytoplasm)
   Genes: YND1
   KEGG R00569; MetaNetX MNXR102045

15. nucleoside diphosphatase, EC 3.6.1.5
   CDP + H2O → CMP + H+ + phosphate  (cytoplasm)
   Genes: YND1
   KEGG R00514; MetaNetX MNXR96559

16. nucleoside diphosphate kinase, EC 2.7.4.6
   ATP + CDP → ADP + CTP  (cytoplasm)
   Genes: YNK1
   KEGG R00570; MetaNetX MNXR101936

17. ribonucleoside-triphosphate reductase (CTP)
   CTP + H+ + TRX1 → dCTP + H2O + TRX1 disulphide  (cytoplasm)
   Genes: TRX2
   KEGG R02022; MetaNetX MNXR104076
   Note: alternative MetaNetX ID MNXR137378 (PR #220) | model.S(601,742) curated (PR #222)

18. ribonucleotide reductase, EC 1.17.4.1
   CDP + H+ + TRX1 → dCDP + H2O + TRX1 disulphide  (cytoplasm)
   Genes: RNR1 or RNR4 or RNR3 or RNR2
   KEGG R02024; MetaNetX MNXR104064
   Note: alternative MetaNetX ID MNXR137339 (PR #220) | model.S(601,747) curated (PR #222)

19. cytidylate kinase (dCMP)
   ATP + dCMP ⇌ ADP + dCDP  (cytoplasm)
   Genes: URA6
   KEGG R01665; MetaNetX MNXR97053

20. CTP synthase (NH3), EC 6.3.4.2
   ammonium + ATP + UTP → ADP + CTP + 2 H+ + phosphate  (cytoplasm)
   Genes: URA7 or URA8
   KEGG R00571; MetaNetX MNXR96944

21. nucleoside triphosphatase, EC 3.6.1.5
   H2O + UTP → H+ + phosphate + UDP  (cytoplasm)
   Genes: YND1
   Evidence: PMID 10409709
   KEGG R00159; MetaNetX MNXR101933

22. ribonucleoside-triphosphate reductase (UTP)
   H+ + UTP + TRX1 → dUTP + H2O + TRX1 disulphide  (cytoplasm)
   Genes: TRX2
   KEGG R02023; MetaNetX MNXR104079
   Note: alternative MetaNetX ID MNXR137379 (PR #220) | model.S(601,744) curated (PR #222)

23. dUTP diphosphatase, EC 3.6.1.23
   dUTP + H2O → diphosphate + dUMP + H+  (cytoplasm)
   Genes: HAM1 or DUT1
   KEGG R02100; MetaNetX MNXR97822

24. orotidine-5'-phosphate decarboxylase, EC 4.1.1.23
   H+ + orotidine 5'-(dihydrogen phosphate) → CO2 + UMP  (cytoplasm)
   Genes: URA3
   KEGG R00965; MetaNetX MNXR102190

25. ribonucleotide reductase, EC 1.17.4.1
   CDP + H+ + TRX1 → dCDP + H2O + TRX1 disulphide  (nucleus)
   Genes: RNR1 or RNR4 or RNR3 or RNR2
   KEGG R02024; MetaNetX MNXR104064
   Note: alternative MetaNetX ID MNXR137339 (PR #220) | model.S(607,748) curated (PR #222)

26. CMP nucleosidase
   CMP + H2O → cytosine + ribose-5-phosphate  (cytoplasm)
   MetaNetX MNXR96804

27. cytosine deaminase, EC 3.5.4.1
   cytosine + H+ + H2O → ammonium + uracil  (cytoplasm)
   Genes: FCY1
   KEGG R00974; MetaNetX MNXR96927

28. pyrimidine-nucleoside phosphorylase (uracil)
   phosphate + uridine ⇌ alpha-D-ribose 1-phosphate(2-) + uracil  (cytoplasm)
   KEGG R01876; MetaNetX MNXR103377

29. cytidylate kinase (CMP)
   ATP + CMP → ADP + CDP  (cytoplasm)
   Genes: URA6
   KEGG R00512; MetaNetX MNXR97047

30. alkaline phosphatase, EC 3.1.3.-
   H2O + uridine 2'-phosphate → phosphate + uridine  (cytoplasm)
   MetaNetX MNXR118730
   Note: added after the Biolog update (PR #149); rhea:37355;uridine 2'-phosphate_P Source

31. Uridine 3'-monophosphate phosphohydrolase, EC 3.1.3.6
   H2O + 3'-UMP → phosphate + uridine  (cytoplasm)
   KEGG R01877; MetaNetX MNXR94932
   Note: added after the Biolog update (PR #149); rhea:27890;3'-UMP_P Source

32. alkaline phosphatase, EC 3.1.3.-
   H2O + cytidine 2'-phosphate → cytidine + phosphate  (cytoplasm)
   MetaNetX MNXR118731
   Note: added after the Biolog update (PR #149); rhea:37351;cytidine 2'-phosphate_P Source

33. deoxynucleotide 3'-phosphatase, EC 3.1.3.34
   H2O + thymidine 3'-monophosphate → phosphate + thymidine  (cytoplasm)
   MetaNetX MNXR118741
   Note: added after the Biolog update (PR #149); rhea:37247;thymidine 3'-monophosphate_P Source

34. thymidine kinase (ATP:thymidine)
   ATP + thymidine → ADP + dTMP + H+  (cytoplasm)
   KEGG R01567; MetaNetX MNXR104885

35. nucleotide-specific phosphatase (thymidine 5'-monophosphate)
   H2O + thymidine 5'-monophosphate → phosphate + thymidine  (cytoplasm)
   Note: added after the Biolog update (PR #149); thymidine 5'-monophosphate_P Source

36. 5-methylcytosine deaminase, EC 3.5.4.1
   H+ + H2O + 5-methylcytosine → ammonium + thymine  (cytoplasm)
   Genes: FCY1
   Rhea 30759; KEGG R01411; MetaNetX MNXR101425
   Note: New rxns from databases curation (PR #304)

Genes: URA2, CPA2, CPA1, URA7, URA8, FCY1, DCD1, URA4, HAM1, DUT1, URA1, YND1, YNK1, URA5, URA10, URA3, TRX2, RNR1, RNR4, RNR3, RNR2, CDC21, URA6

Subsystem: Pyrimidine metabolism